L_lactis_NZ9000 (DriesClose/Validation-PaRMMoSaHN): xanthine and xanthosine salvage
Organism: an organism or community that the file does not name
13 reactions and 6 genes.

1. Adenosine:phosphate alpha-D-ribosyltransferase, EC 2.4.2.1
   Phosphate + Adenosine <=> Adenine + Ribose 1-phosphate  (cytosol)
   Genes: KDHFCO_08290
   KEGG R01561; MetaNetX MNXR103343

2. Deoxyadenosine:orthophosphate ribosyltransferase, EC 2.4.2.1
   Phosphate + Deoxyadenosine <=> Adenine + deoxyribose-1-phosphate  (cytosol)
   Genes: KDHFCO_08290
   KEGG R02557; MetaNetX MNXR103344

3. Deoxyguanosine:orthophosphate ribosyltransferase, EC 2.4.2.2, 2.4.2.4
   Phosphate + Deoxyguanosine <=> Guanine + deoxyribose-1-phosphate  (cytosol)
   Genes: KDHFCO_05560 or KDHFCO_08290
   KEGG R01969; MetaNetX MNXR103346

4. GMP:diphosphate 5-phospho-alpha-D-ribosyltransferase, EC 2.4.2.7
   PRPP + Guanine => PPi + H+ + GMP  (cytosol)
   Genes: KDHFCO_00090 or KDHFCO_03220 or KDHFCO_05205 or KDHFCO_07060
   KEGG R01229; MetaNetX MNXR100409

5. guanosine:phosphate alpha-D-ribosyltransferase, EC 2.4.2.1
   Phosphate + Guanosine <=> Ribose 1-phosphate + Guanine  (cytosol)
   Genes: KDHFCO_08290
   KEGG R02147; MetaNetX MNXR103345

6. inosine:phosphate alpha-D-ribosyltransferase, EC 2.4.2.1
   Phosphate + Inosine <=> Ribose 1-phosphate + HYXN  (cytosol)
   Genes: KDHFCO_08290
   KEGG R01863; MetaNetX MNXR103347

7. Deoxyinosine:orthophosphate ribosyltransferase, EC 2.4.2.2, 2.4.2.4
   Phosphate + Deoxyinosine <=> HYXN + deoxyribose-1-phosphate  (cytosol)
   Genes: KDHFCO_05560 or KDHFCO_08290
   KEGG R02748; MetaNetX MNXR103348

8. deoxyuridine:orthophosphate 2-deoxy-D-ribosyltransferase, EC 2.4.2.2, 2.4.2.4
   Phosphate + Deoxyuridine <=> Uracil + deoxyribose-1-phosphate  (cytosol)
   Genes: KDHFCO_05560 or KDHFCO_08290
   KEGG R02484; MetaNetX MNXR97818

9. purine-nucleoside:phosphate ribosyltransferase, EC 2.4.2.1
   Phosphate + Nebularine <=> Ribose 1-phosphate + Purine  (cytosol)
   Genes: KDHFCO_08290
   KEGG R08368; MetaNetX MNXR103350

10. N-Ribosylnicotinamide:orthophosphate ribosyltransferase, EC 2.4.2.1
   Phosphate + N-Ribosylnicotinamide => H+ + Ribose 1-phosphate + Nicotinamide  (cytosol)
   Genes: KDHFCO_08290
   KEGG R02294; MetaNetX MNXR103048

11. Nicotinate D-ribonucleoside:orthophosphate ribosyltransferase, EC 2.4.2.1
   Phosphate + Nicotinate D-ribonucleoside => H+ + Ribose 1-phosphate + Niacin  (cytosol)
   Genes: KDHFCO_08290
   KEGG R02295; MetaNetX MNXR102011

12. Xanthosine:orthophosphate ribosyltransferase, EC 2.4.2.1
   Phosphate + Xanthosine => Ribose 1-phosphate + XAN  (cytosol)
   Genes: KDHFCO_08290
   KEGG R02297; MetaNetX MNXR103349

13. XMP:pyrophosphate phosphoribosyltransferase, EC 2.4.2.22
   PRPP + XAN => PPi + H+ + XMP  (cytosol)
   Genes: KDHFCO_00090 or KDHFCO_05205 or KDHFCO_07060
   KEGG R02142; MetaNetX MNXR105243

Genes: KDHFCO_00090, KDHFCO_03220, KDHFCO_05205, KDHFCO_07060, KDHFCO_08290, KDHFCO_05560